A KEGG organism pathway
Organism: Horticoccus luteus (Prokaryotes > Bacteria > Verrucomicrobiota > Horticoccus)
Derived from the reference map by orthology, which does not show that the pathway is active here.

Reaction sequence 1
(1) L-Glutamate => L-Glutamyl-tRNA(Glu). tRNA(Glu) + L-Glutamate + ATP <=> L-Glutamyl-tRNA(Glu) + Diphosphate + AMP (R05578, EC 6.1.1.17). Catalysed by glutamyl-tRNA synthetase: gluQRS (K0B96_04905), K0B96_07045.
(2) L-Glutamyl-tRNA(Glu) => (S)-4-Amino-5-oxopentanoate. L-Glutamyl-tRNA(Glu) + NADPH + H+ <=> (S)-4-Amino-5-oxopentanoate + tRNA(Glu) + NADP+ (R04109, EC 1.2.1.70). Catalysed by glutamyl-tRNA reductase: hemA (K0B96_04950).
(3) (S)-4-Amino-5-oxopentanoate => 5-Aminolevulinate. 5-Aminolevulinate <=> (S)-4-Amino-5-oxopentanoate (R02272, EC 5.4.3.8). Catalysed by glutamate-1-semialdehyde 2,1-aminomutase: hemL (K0B96_10580).
(4) 5-Aminolevulinate => Porphobilinogen. 2 5-Aminolevulinate <=> Porphobilinogen + 2 H2O (R00036, EC 4.2.1.24). Catalysed by porphobilinogen synthase: hemB (K0B96_03420).
(5) Porphobilinogen => Hydroxymethylbilane. 4 Porphobilinogen + H2O <=> Hydroxymethylbilane + 4 Ammonia (R00084, EC 2.5.1.61). Catalysed by hydroxymethylbilane synthase: hemC (K0B96_09895).
(6) Hydroxymethylbilane => Uroporphyrinogen III. Hydroxymethylbilane <=> Uroporphyrinogen III + H2O (R03165, EC 4.2.1.75). Catalysed by uroporphyrinogen III methyltransferase / synthase: K0B96_09890.
(7) Uroporphyrinogen III => Coproporphyrinogen III. Uroporphyrinogen III <=> Coproporphyrinogen III + 4 CO2 (R03197, EC 4.1.1.37). Catalysed by uroporphyrinogen decarboxylase: hemE (K0B96_06205).
(8) Coproporphyrinogen III => Protoporphyrinogen IX. Coproporphyrinogen III + Oxygen <=> Protoporphyrinogen IX + 2 CO2 + 2 H2O (R03220, EC 1.3.3.3). Catalysed by coproporphyrinogen III oxidase: hemF (K0B96_06210). Alternatively: Coproporphyrinogen III + 2 S-Adenosyl-L-methionine <=> Protoporphyrinogen IX + 2 CO2 + 2 L-Methionine + 2 5'-Deoxyadenosine (R06895, EC 1.3.98.3). Catalysed by oxygen-independent coproporphyrinogen III oxidase: hemN (K0B96_16525).
(9) Protoporphyrinogen IX => Protoporphyrin. Protoporphyrinogen IX + 3 Oxygen <=> Protoporphyrin + 3 Hydrogen peroxide (R03222, EC 1.3.3.4). Catalysed by protoporphyrinogen/coproporphyrinogen III oxidase: hemG (K0B96_06200).
(10) Protoporphyrin => Heme. Protoporphyrin + Fe2+ <=> Heme + 2 H+ (R00310, EC 4.98.1.1). Catalysed by protoporphyrin/coproporphyrin ferrochelatase: hemH (K0B96_12690).

Reaction sequence 2 (genes listed for only part of it)
(1) GTP => Formamidopyrimidine nucleoside triphosphate. GTP + H2O <=> Formamidopyrimidine nucleoside triphosphate (R00428, EC 3.5.4.16). Catalysed by GTP cyclohydrolase IB: folE2 (K0B96_13065).
(2) Formamidopyrimidine nucleoside triphosphate => 2,5-Diaminopyrimidine nucleoside triphosphate. Formamidopyrimidine nucleoside triphosphate + H2O <=> 2,5-Diaminopyrimidine nucleoside triphosphate + Formate (R05046, EC 3.5.4.16). Catalysed by GTP cyclohydrolase IB: folE2.
(3) 2,5-Diaminopyrimidine nucleoside triphosphate <=> 2,5-Diamino-6-(5'-triphosphoryl-3',4'-trihydroxy-2'-oxopentyl)-amino-4-oxopyrimidine (R05048, EC 3.5.4.16). Catalysed by GTP cyclohydrolase IB: folE2.
(4) 2,5-Diamino-6-(5'-triphosphoryl-3',4'-trihydroxy-2'-oxopentyl)-amino-4-oxopyrimidine => 7,8-Dihydroneopterin 3'-triphosphate. 7,8-Dihydroneopterin 3'-triphosphate + H2O <=> 2,5-Diamino-6-(5'-triphosphoryl-3',4'-trihydroxy-2'-oxopentyl)-amino-4-oxopyrimidine (R04639, EC 3.5.4.16). Catalysed by GTP cyclohydrolase IB: folE2.
(5) 7,8-Dihydroneopterin 3'-triphosphate => Dihydroneopterin phosphate. Reaction R04638. No gene is listed for this step.
(6) Dihydroneopterin phosphate => 7,8-Dihydroneopterin. Reaction R04621. No gene is listed for this step.
Alternative to steps 5-6: 7,8-Dihydroneopterin 3'-triphosphate => 7,8-Dihydroneopterin. 7,8-Dihydroneopterin 3'-triphosphate + 3 H2O <=> 7,8-Dihydroneopterin + 3 Orthophosphate (R04620, EC 3.1.3.1). Catalysed by alkaline phosphatase D: K0B96_14780.
(7) 7,8-Dihydroneopterin => 6-(Hydroxymethyl)-7,8-dihydropterin. 7,8-Dihydroneopterin <=> Glycolaldehyde + 6-(Hydroxymethyl)-7,8-dihydropterin (R03504, EC 4.1.2.25). Catalysed by 7,8-dihydroneopterin aldolase/epimerase/oxygenase: folB (K0B96_14580).
(8) 6-(Hydroxymethyl)-7,8-dihydropterin => 6-Hydroxymethyl-7,8-dihydropterin diphosphate. ATP + 6-(Hydroxymethyl)-7,8-dihydropterin <=> AMP + 6-Hydroxymethyl-7,8-dihydropterin diphosphate (R03503, EC 2.7.6.3). Catalysed by 2-amino-4-hydroxy-6-hydroxymethyldihydropteridine diphosphokinase: folK (K0B96_14585).
(9) From the product of step 7: 6-(Hydroxymethyl)-7,8-dihydropterin => Dihydropteroate. 6-(Hydroxymethyl)-7,8-dihydropterin + 4-Aminobenzoate <=> Dihydropteroate + H2O (R03066, EC 2.5.1.15). Catalysed by dihydropteroate synthase: K0B96_14575.
(10) From the product of step 8: 6-Hydroxymethyl-7,8-dihydropterin diphosphate => Dihydropteroate. 6-Hydroxymethyl-7,8-dihydropterin diphosphate + 4-Aminobenzoate <=> Diphosphate + Dihydropteroate (R03067, EC 2.5.1.15). Catalysed by dihydropteroate synthase: K0B96_14575.
(11) Dihydropteroate => Dihydrofolate. ATP + Dihydropteroate + L-Glutamate <=> ADP + Orthophosphate + Dihydrofolate (R02237, EC 6.3.2.12, 6.3.2.17). Catalysed by dihydrofolate synthase / folylpolyglutamate synthase: K0B96_05930.
(12) Dihydrofolate <=> Tetrahydrofolate. Tetrahydrofolate + NAD+ <=> Dihydrofolate + NADH + H+ (R00936, EC 1.5.1.3). Catalysed by dihydrofolate reductase: K0B96_03125. Alternatively: Tetrahydrofolate + NADP+ <=> Dihydrofolate + NADPH + H+ (R00939, EC 1.5.1.3). Catalysed by dihydrofolate reductase: K0B96_03125.

Reaction sequence 3
(1) UMP <=> UDP. ATP + UMP <=> ADP + UDP (R00158, EC 2.7.4.22). Catalysed by uridylate kinase: pyrH (K0B96_11395).
(2) UDP <=> UTP. ATP + UDP <=> ADP + UTP (R00156, EC 2.7.4.6). Catalysed by nucleoside-diphosphate kinase: ndk (K0B96_08935).
(3) UTP => CTP. ATP + UTP + Ammonia <=> ADP + Orthophosphate + CTP (R00571, EC 6.3.4.2). Catalysed by CTP synthase: K0B96_05195. Alternatively: ATP + UTP + L-Glutamine + H2O <=> ADP + Orthophosphate + CTP + L-Glutamate (R00573, EC 6.3.4.2). Catalysed by CTP synthase: K0B96_05195.
(4) CTP <=> CDP. ATP + CDP <=> ADP + CTP (R00570, EC 2.7.4.6). Catalysed by nucleoside-diphosphate kinase: ndk.

Reaction sequence 4
(1) L-Aspartate => Iminoaspartate. L-Aspartate + Oxygen <=> Iminoaspartate + Hydrogen peroxide (R00481, EC 1.4.3.16). Catalysed by L-aspartate oxidase: nadB (K0B96_00245).
(2) Iminoaspartate => Quinolinate. Quinolinate + 2 H2O + Orthophosphate <=> Iminoaspartate + Glycerone phosphate (R04292, EC 2.5.1.72). Catalysed by quinolinate synthase: nadA (K0B96_00260).
(3) Quinolinate => Nicotinate D-ribonucleotide. Nicotinate D-ribonucleotide + Diphosphate + CO2 <=> Quinolinate + 5-Phospho-alpha-D-ribose 1-diphosphate (R03348, EC 2.4.2.19). Catalysed by nicotinate-nucleotide pyrophosphorylase (carboxylating): nadC (K0B96_00250).
(4) Nicotinate D-ribonucleotide => Deamino-NAD+. ATP + Nicotinate D-ribonucleotide <=> Diphosphate + Deamino-NAD+ (R03005, EC 2.7.7.18). Catalysed by nicotinate-nucleotide adenylyltransferase: nadD (K0B96_15905).
(5) Deamino-NAD+ => NAD+. ATP + Deamino-NAD+ + L-Glutamine + H2O <=> AMP + Diphosphate + NAD+ + L-Glutamate (R00257, EC 6.3.5.1). Catalysed by NAD+ synthase (glutamine-hydrolysing): K0B96_10575.

Reaction sequence 5
(1) Pantothenate => D-4'-Phosphopantothenate. ATP + Pantothenate <=> ADP + D-4'-Phosphopantothenate (R03018, EC 2.7.1.33). Catalysed by type III pantothenate kinase: K0B96_13865.
(2) D-4'-Phosphopantothenate => (R)-4'-Phosphopantothenoyl-L-cysteine. CTP + D-4'-Phosphopantothenate + L-Cysteine <=> CMP + Diphosphate + (R)-4'-Phosphopantothenoyl-L-cysteine (R04231, EC 6.3.2.5). Catalysed by phosphopantothenoylcysteine decarboxylase / phosphopantothenate---cysteine ligase: coaBC (K0B96_13870).
(3) (R)-4'-Phosphopantothenoyl-L-cysteine => Pantetheine 4'-phosphate. (R)-4'-Phosphopantothenoyl-L-cysteine <=> Pantetheine 4'-phosphate + CO2 (R03269, EC 4.1.1.36). Catalysed by phosphopantothenoylcysteine decarboxylase / phosphopantothenate---cysteine ligase: coaBC.
(4) Pantetheine 4'-phosphate => Dephospho-CoA. ATP + Pantetheine 4'-phosphate <=> Diphosphate + Dephospho-CoA (R03035, EC 2.7.7.3). Catalysed by pantetheine-phosphate adenylyltransferase: coaD (K0B96_09680).
(5) Dephospho-CoA => CoA. ATP + Dephospho-CoA <=> ADP + CoA (R00130, EC 2.7.1.24). Catalysed by dephospho-CoA kinase: coaE (K0B96_08080).

Reaction sequence 6
(1) GTP => (8S)-3',8-Cyclo-7,8-dihydroguanosine 5'-triphosphate. GTP + S-Adenosyl-L-methionine + Reduced acceptor <=> (8S)-3',8-Cyclo-7,8-dihydroguanosine 5'-triphosphate + 5'-Deoxyadenosine + L-Methionine + Acceptor (R09394, EC 4.1.99.22). Catalysed by GTP 3',8-cyclase: moaA (K0B96_00400).
(2) (8S)-3',8-Cyclo-7,8-dihydroguanosine 5'-triphosphate => Precursor Z. (8S)-3',8-Cyclo-7,8-dihydroguanosine 5'-triphosphate + H2O <=> Precursor Z + Diphosphate (R11372, EC 4.6.1.17). Catalysed by cyclic pyranopterin monophosphate synthase: moaC (K0B96_00330).
(3) Precursor Z => Molybdopterin. Precursor Z + 2 Thiocarboxy-[sulfur-carrier protein] <=> Molybdopterin + 2 Sulfur-carrier protein (R09395, EC 2.8.1.12). Catalysed by molybdopterin synthase catalytic subunit: K0B96_00320.
(4) Molybdopterin => Adenylated molybdopterin. ATP + Molybdopterin <=> Diphosphate + Adenylated molybdopterin (R09726, EC 2.7.7.75). Catalysed by molybdopterin adenylyltransferase: mog (K0B96_04900).
(5) Adenylated molybdopterin => Molybdoenzyme molybdenum cofactor. Adenylated molybdopterin + Molybdate <=> Molybdoenzyme molybdenum cofactor + AMP + H2O (R09735, EC 2.10.1.1). Catalysed by molybdopterin molybdotransferase: K0B96_00350.

Reaction sequence 7
(1) IMP => N6-(1,2-Dicarboxyethyl)-AMP. GTP + IMP + L-Aspartate <=> GDP + Orthophosphate + N6-(1,2-Dicarboxyethyl)-AMP (R01135, EC 6.3.4.4). Catalysed by adenylosuccinate synthase: K0B96_05935.
(2) N6-(1,2-Dicarboxyethyl)-AMP => AMP. N6-(1,2-Dicarboxyethyl)-AMP <=> Fumarate + AMP (R01083, EC 4.3.2.2). Catalysed by adenylosuccinate lyase: purB (K0B96_00085).
(3) AMP => ADP. ATP + AMP <=> 2 ADP (R00127, EC 2.7.4.3). Catalysed by adenylate kinase: K0B96_01985.
(4) ADP => ATP. ATP + NDP <=> ADP + Nucleoside triphosphate (R00331, EC 2.7.4.6). Catalysed by nucleoside-diphosphate kinase: ndk.

Reaction sequence 8
(1) Octanoyl-[acp] => [Lipoyl-carrier protein E2]-N6-octanoyl-L-lysine. Octanoyl-[acp] + Lipoyl-carrier protein E2 <=> [Lipoyl-carrier protein E2]-N6-octanoyl-L-lysine + Acyl-carrier protein (R12427, EC 2.3.1.181). Catalysed by lipoyl(octanoyl) transferase: lipB (K0B96_05110).
(2) [Lipoyl-carrier protein E2]-N6-octanoyl-L-lysine => Enzyme N6-(dihydrolipoyl)lysine. [Lipoyl-carrier protein E2]-N6-octanoyl-L-lysine + [Fe-S] cluster scaffold protein carrying a [4Fe-4S]2+ cluster + 2 S-Adenosyl-L-methionine + 2 Reduced [2Fe-2S] ferredoxin + 8 H+ <=> Enzyme N6-(dihydrolipoyl)lysine + [Fe-S] cluster scaffold protein + 2 Hydrogen sulfide + 4 Fe2+ + 2 L-Methionine + 2 5'-Deoxyadenosine + 2 Oxidized [2Fe-2S] ferredoxin (R12423, EC 2.8.1.8). Catalysed by lipoyl synthase: lipA (K0B96_05105).
(3) From the substrate of step 1: Octanoyl-[acp] => [Glycine cleavage system H]-N6-octanoyl-L-lysine. Octanoyl-[acp] + Glycine cleavage system H <=> [Glycine cleavage system H]-N6-octanoyl-L-lysine + Acyl-carrier protein (R12428, EC 2.3.1.181). Catalysed by lipoyl(octanoyl) transferase: lipB; lipoyl(octanoyl) transferase: K0B96_16675.
(4) [Glycine cleavage system H]-N6-octanoyl-L-lysine => Dihydrolipoylprotein. [Glycine cleavage system H]-N6-octanoyl-L-lysine + [Fe-S] cluster scaffold protein carrying a [4Fe-4S]2+ cluster + 2 S-Adenosyl-L-methionine + 2 Reduced [2Fe-2S] ferredoxin + 8 H+ <=> Dihydrolipoylprotein + [Fe-S] cluster scaffold protein + 2 Hydrogen sulfide + 4 Fe2+ + 2 L-Methionine + 2 5'-Deoxyadenosine + 2 Oxidized [2Fe-2S] ferredoxin (R12424, EC 2.8.1.8). Catalysed by lipoyl synthase: lipA.

Reaction sequence 9 (genes listed for only part of it)
(1) GTP => 2,5-Diamino-6-(5-phospho-D-ribosylamino)pyrimidin-4(3H)-one. GTP + 4 H2O <=> Formate + 2,5-Diamino-6-(5-phospho-D-ribosylamino)pyrimidin-4(3H)-one + 2 Orthophosphate (R00425, EC 3.5.4.25). Catalysed by 3,4-dihydroxy 2-butanone 4-phosphate synthase / GTP cyclohydrolase II: ribB (K0B96_13345).
(2) 2,5-Diamino-6-(5-phospho-D-ribosylamino)pyrimidin-4(3H)-one => 5-Amino-6-(5'-phosphoribosylamino)uracil. 2,5-Diamino-6-(5-phospho-D-ribosylamino)pyrimidin-4(3H)-one + H2O <=> 5-Amino-6-(5'-phosphoribosylamino)uracil + Ammonia (R03459, EC 3.5.4.26). Catalysed by diaminohydroxyphosphoribosylaminopyrimidine deaminase / 5-amino-6-(5-phosphoribosylamino)uracil reductase: ribD (K0B96_10275).
(3) 5-Amino-6-(5'-phosphoribosylamino)uracil => 5-Amino-6-(5'-phospho-D-ribitylamino)uracil. 5-Amino-6-(5'-phospho-D-ribitylamino)uracil + NADP+ <=> 5-Amino-6-(5'-phosphoribosylamino)uracil + NADPH + H+ (R03458, EC 1.1.1.193). Catalysed by diaminohydroxyphosphoribosylaminopyrimidine deaminase / 5-amino-6-(5-phosphoribosylamino)uracil reductase: ribD.
(4) 5-Amino-6-(5'-phospho-D-ribitylamino)uracil => 5-Amino-6-(1-D-ribitylamino)uracil. Reaction R07280. No gene is listed for this step.
(5) New starting compound: D-Ribulose 5-phosphate => L-3,4-Dihydroxybutan-2-one 4-phosphate. D-Ribulose 5-phosphate <=> L-3,4-Dihydroxybutan-2-one 4-phosphate + Formate (R07281, EC 4.1.99.12). Catalysed by 3,4-dihydroxy 2-butanone 4-phosphate synthase / GTP cyclohydrolase II: ribB.
(6) 5-Amino-6-(1-D-ribitylamino)uracil + L-3,4-Dihydroxybutan-2-one 4-phosphate => 6,7-Dimethyl-8-(D-ribityl)lumazine. 5-Amino-6-(1-D-ribitylamino)uracil + L-3,4-Dihydroxybutan-2-one 4-phosphate <=> 6,7-Dimethyl-8-(D-ribityl)lumazine + 2 H2O + Orthophosphate (R04457, EC 2.5.1.78). Catalysed by 6,7-dimethyl-8-ribityllumazine synthase: ribH (K0B96_13340).
(7) 6,7-Dimethyl-8-(D-ribityl)lumazine => Riboflavin. 2 6,7-Dimethyl-8-(D-ribityl)lumazine <=> Riboflavin + 5-Amino-6-(1-D-ribitylamino)uracil (R00066, EC 2.5.1.9). Catalysed by riboflavin synthase: K0B96_10080.
(8) Riboflavin => FMN. ATP + Riboflavin <=> ADP + FMN (R00549, EC 2.7.1.26). Catalysed by riboflavin kinase / FMN adenylyltransferase: ribF (K0B96_07135).
(9) FMN => FAD. ATP + FMN <=> Diphosphate + FAD (R00161, EC 2.7.7.2). Catalysed by riboflavin kinase / FMN adenylyltransferase: ribF.

Reaction sequence 10 (genes listed for only part of it)
(1) Chorismate <=> Isochorismate (R01717, EC 5.4.4.2). Catalysed by menaquinone-specific isochorismate synthase: K0B96_10250.
(2) Isochorismate => 2-Succinyl-5-enolpyruvyl-6-hydroxy-3-cyclohexene-1-carboxylate. Isochorismate + 2-Oxoglutarate <=> 2-Succinyl-5-enolpyruvyl-6-hydroxy-3-cyclohexene-1-carboxylate + CO2 (R08165, EC 2.2.1.9). Catalysed by 2-succinyl-5-enolpyruvyl-6-hydroxy-3-cyclohexene-1-carboxylate synthase: menD (K0B96_10245).
(3) 2-Succinyl-5-enolpyruvyl-6-hydroxy-3-cyclohexene-1-carboxylate => (1R,6R)-6-Hydroxy-2-succinylcyclohexa-2,4-diene-1-carboxylate. Reaction R08166. No gene is listed for this step.
(4) (1R,6R)-6-Hydroxy-2-succinylcyclohexa-2,4-diene-1-carboxylate => 2-Succinylbenzoate. 2-Succinylbenzoate + H2O <=> (1R,6R)-6-Hydroxy-2-succinylcyclohexa-2,4-diene-1-carboxylate (R04031, EC 4.2.1.113). Catalysed by o-succinylbenzoate synthase: K0B96_06390.
(5) 2-Succinylbenzoate => 2-Succinylbenzoyl-CoA. ATP + 2-Succinylbenzoate + CoA <=> AMP + Diphosphate + 2-Succinylbenzoyl-CoA (R04030, EC 6.2.1.26). Catalysed by o-succinylbenzoate---CoA ligase: K0B96_06395.
(6) 2-Succinylbenzoyl-CoA => 1,4-Dihydroxy-2-naphthoyl-CoA. 2-Succinylbenzoyl-CoA <=> 1,4-Dihydroxy-2-naphthoyl-CoA + H2O (R07263, EC 4.1.3.36). Catalysed by naphthoate synthase: menB (K0B96_10230).
(7) 1,4-Dihydroxy-2-naphthoyl-CoA => 1,4-Dihydroxy-2-naphthoate. 1,4-Dihydroxy-2-naphthoyl-CoA + H2O <=> 1,4-Dihydroxy-2-naphthoate + CoA (R07262, EC 3.1.2.28). Catalysed by 1,4-dihydroxy-2-naphthoyl-CoA hydrolase: K0B96_06400.
(8) 1,4-Dihydroxy-2-naphthoate + all-trans-Polyprenyl diphosphate => Demethylmenaquinol. all-trans-Polyprenyl diphosphate + 1,4-Dihydroxy-2-naphthoate <=> Demethylmenaquinol + Diphosphate + CO2 (R10757, EC 2.5.1.74). Catalysed by 1,4-dihydroxy-2-naphthoate polyprenyltransferase: K0B96_08535.
(9) Demethylmenaquinol => Menaquinol. Demethylmenaquinol + S-Adenosyl-L-methionine <=> Menaquinol + S-Adenosyl-L-homocysteine (R09736, EC 2.1.1.163). Catalysed by demethylmenaquinone methyltransferase / 2-methoxy-6-polyprenyl-1,4-benzoquinol methylase: ubiE (K0B96_07985).

Reaction sequence 11 (genes listed for only part of it)
(1) Malonyl-[acyl-carrier protein] => Malonyl-[acp] methyl ester. Reaction R09543. No gene is listed for this step.
(2) Malonyl-[acp] methyl ester => 3-Ketoglutaryl-[acp] methyl ester. Malonyl-[acp] methyl ester + Malonyl-[acyl-carrier protein] <=> 3-Ketoglutaryl-[acp] methyl ester + CO2 + Acyl-carrier protein (R10115, EC 2.3.1.179, 2.3.1.41). Catalysed by 3-oxoacyl-[acyl-carrier-protein] synthase I: K0B96_03060, K0B96_03075, K0B96_04820; 3-oxoacyl-[acyl-carrier-protein] synthase II: fabF (K0B96_04125), fabF (K0B96_05440), K0B96_08435, K0B96_11070.
(3) 3-Ketoglutaryl-[acp] methyl ester => 3-Hydroxyglutaryl-[acp] methyl ester. 3-Ketoglutaryl-[acp] methyl ester + NADPH + H+ <=> 3-Hydroxyglutaryl-[acp] methyl ester + NADP+ (R10116, EC 1.1.1.100). Catalysed by 3-oxoacyl-[acyl-carrier protein] reductase: fabG (K0B96_04115), K0B96_07580.
(4) 3-Hydroxyglutaryl-[acp] methyl ester => Enoylglutaryl-[acp] methyl ester. 3-Hydroxyglutaryl-[acp] methyl ester <=> Enoylglutaryl-[acp] methyl ester + H2O (R10117, EC 4.2.1.59). Catalysed by 3-hydroxyacyl-[acyl-carrier-protein] dehydratase: K0B96_04815, K0B96_08410.
(5) Enoylglutaryl-[acp] methyl ester => Glutaryl-[acp] methyl ester. Enoylglutaryl-[acp] methyl ester + NADPH + H+ <=> Glutaryl-[acp] methyl ester + NADP+ (R10118, EC 1.3.1.10). Catalysed by enoyl-[acyl-carrier protein] reductase I: K0B96_08405.
(6) Glutaryl-[acp] methyl ester => 3-Ketopimeloyl-[acp] methyl ester. Glutaryl-[acp] methyl ester + Malonyl-[acyl-carrier protein] <=> 3-Ketopimeloyl-[acp] methyl ester + CO2 + Acyl-carrier protein (R10119, EC 2.3.1.179, 2.3.1.41). Catalysed by 3-oxoacyl-[acyl-carrier-protein] synthase I: K0B96_03060, K0B96_03075, K0B96_04820; 3-oxoacyl-[acyl-carrier-protein] synthase II: fabF, K0B96_08435, K0B96_11070.
(7) 3-Ketopimeloyl-[acp] methyl ester => 3-Hydroxypimeloyl-[acp] methyl ester. 3-Ketopimeloyl-[acp] methyl ester + NADPH + H+ <=> 3-Hydroxypimeloyl-[acp] methyl ester + NADP+ (R10120, EC 1.1.1.100). Catalysed by 3-oxoacyl-[acyl-carrier protein] reductase: fabG, K0B96_07580.
(8) 3-Hydroxypimeloyl-[acp] methyl ester => Enoylpimeloyl-[acp] methyl ester. 3-Hydroxypimeloyl-[acp] methyl ester <=> Enoylpimeloyl-[acp] methyl ester + H2O (R10121, EC 4.2.1.59). Catalysed by 3-hydroxyacyl-[acyl-carrier-protein] dehydratase: K0B96_04815, K0B96_08410.
(9) Enoylpimeloyl-[acp] methyl ester => Pimeloyl-[acyl-carrier protein] methyl ester. Enoylpimeloyl-[acp] methyl ester + NADPH + H+ <=> Pimeloyl-[acyl-carrier protein] methyl ester + NADP+ (R10122, EC 1.3.1.10). Catalysed by enoyl-[acyl-carrier protein] reductase I: K0B96_08405.
(10) Pimeloyl-[acyl-carrier protein] methyl ester => Pimeloyl-[acyl-carrier protein]. Reaction R09725. No gene is listed for this step.

Reaction sequence 12 (genes listed for only part of it)
(1) L-Glutamyl-tRNA(Glu) => (S)-4-Amino-5-oxopentanoate. Reaction R04109 (hemA), as in step 2 of reaction sequence 1.
(2) (S)-4-Amino-5-oxopentanoate => 5-Aminolevulinate. Reaction R02272 (hemL), as in step 3 of reaction sequence 1.
(3) 5-Aminolevulinate => Porphobilinogen. Reaction R00036 (hemB), as in step 4 of reaction sequence 1.
(4) Porphobilinogen => Hydroxymethylbilane. Reaction R00084 (hemC), as in step 5 of reaction sequence 1.
(5) Hydroxymethylbilane => Uroporphyrinogen III. Reaction R03165 (K0B96_09890), as in step 6 of reaction sequence 1.
(6) Uroporphyrinogen III => Coproporphyrinogen III. Reaction R03197 (hemE), as in step 7 of reaction sequence 1.
(7) Coproporphyrinogen III => Coproporphyrin III. Coproporphyrinogen III + 3 Oxygen <=> Coproporphyrin III + 3 Hydrogen peroxide (R04178, EC 1.3.3.15). Catalysed by protoporphyrinogen/coproporphyrinogen III oxidase: hemG.
(8) Coproporphyrin III => Fe-coproporphyrin III. Fe-coproporphyrin III + 2 H+ <=> Coproporphyrin III + Fe2+ (R11329, EC 4.99.1.9). Catalysed by protoporphyrin/coproporphyrin ferrochelatase: hemH.
(9) Fe-coproporphyrin III => Heme. Reaction R11522. No gene is listed for this step.

Reaction sequence 13
(1) L-Glutamine => Carbamoyl phosphate. 2 ATP + L-Glutamine + HCO3- + H2O <=> 2 ADP + Orthophosphate + L-Glutamate + Carbamoyl phosphate (R00575, EC 6.3.5.5). Catalysed by carbamoyl-phosphate synthase large subunit: K0B96_09215, carB (K0B96_12180); carbamoyl-phosphate synthase small subunit: carA (K0B96_14390).
(2) Carbamoyl phosphate => N-Carbamoyl-L-aspartate. Carbamoyl phosphate + L-Aspartate <=> Orthophosphate + N-Carbamoyl-L-aspartate (R01397, EC 2.1.3.2). Catalysed by aspartate carbamoyltransferase catalytic subunit: K0B96_11550.
(3) N-Carbamoyl-L-aspartate => (S)-Dihydroorotate. (S)-Dihydroorotate + H2O <=> N-Carbamoyl-L-aspartate (R01993, EC 3.5.2.3). Catalysed by dihydroorotase: K0B96_11545.
(4) (S)-Dihydroorotate => Orotate. (S)-Dihydroorotate + Quinone <=> Orotate + Hydroquinone (R01868, EC 1.3.5.2). Catalysed by dihydroorotate dehydrogenase: K0B96_03435.
(5) Orotate + 5-Phospho-alpha-D-ribose 1-diphosphate => Orotidine 5'-phosphate. Orotidine 5'-phosphate + Diphosphate <=> Orotate + 5-Phospho-alpha-D-ribose 1-diphosphate (R01870, EC 2.4.2.10). Catalysed by orotate phosphoribosyltransferase: pyrE (K0B96_13710).
(6) Orotidine 5'-phosphate => UMP. Orotidine 5'-phosphate <=> UMP + CO2 (R00965, EC 4.1.1.23). Catalysed by orotidine-5'-phosphate decarboxylase: pyrF (K0B96_04240).

Reaction sequence 14 (genes listed for only part of it)
(1) L-Valine <=> 3-Methyl-2-oxobutanoic acid. L-Valine + 2-Oxoglutarate <=> 3-Methyl-2-oxobutanoic acid + L-Glutamate (R01214, EC 2.6.1.42). Catalysed by branched-chain amino acid aminotransferase: K0B96_07220, ilvE (K0B96_07315).
(2) 3-Methyl-2-oxobutanoic acid => 2-Dehydropantoate. 5,10-Methylenetetrahydrofolate + 3-Methyl-2-oxobutanoic acid + H2O <=> Tetrahydrofolate + 2-Dehydropantoate (R01226, EC 2.1.2.11). Catalysed by 3-methyl-2-oxobutanoate hydroxymethyltransferase: panB (K0B96_13880).
(3) 2-Dehydropantoate => (R)-Pantoate. (R)-Pantoate + NADP+ <=> 2-Dehydropantoate + NADPH + H+ (R02472, EC 1.1.1.169). Catalysed by 2-dehydropantoate 2-reductase: K0B96_04275, K0B96_10420.
(4) New starting compound: L-Aspartate => beta-Alanine. Reaction R00489. No gene is listed for this step.
(5) (R)-Pantoate + beta-Alanine => Pantothenate. ATP + (R)-Pantoate + beta-Alanine <=> AMP + Diphosphate + Pantothenate (R02473, EC 6.3.2.1). Catalysed by pantoate--beta-alanine ligase: panC (K0B96_04260), panC (K0B96_13875).

Reaction sequence 15 (genes listed for only part of it)
(1) D-Erythrose 4-phosphate <=> 4-Phospho-D-erythronate. Reaction R01825. No gene is listed for this step.
(2) 4-Phospho-D-erythronate <=> 2-Oxo-3-hydroxy-4-phosphobutanoate. Reaction R04210. No gene is listed for this step.
(3) 2-Oxo-3-hydroxy-4-phosphobutanoate <=> O-Phospho-4-hydroxy-L-threonine. Reaction R05085. No gene is listed for this step.
(4) O-Phospho-4-hydroxy-L-threonine => 2-Amino-3-oxo-4-phosphonooxybutyrate. O-Phospho-4-hydroxy-L-threonine + NAD+ <=> 2-Amino-3-oxo-4-phosphonooxybutyrate + NADH + H+ (R05681, EC 1.1.1.262). Catalysed by 4-hydroxythreonine-4-phosphate dehydrogenase: pdxA (K0B96_05500).
(5) 2-Amino-3-oxo-4-phosphonooxybutyrate => 3-Amino-2-oxopropyl phosphate. 2-Amino-3-oxo-4-phosphonooxybutyrate <=> 3-Amino-2-oxopropyl phosphate + CO2 (R07406, EC 1.1.1.262). Catalysed by 4-hydroxythreonine-4-phosphate dehydrogenase: pdxA.
(6) 3-Amino-2-oxopropyl phosphate => Pyridoxine phosphate. 3-Amino-2-oxopropyl phosphate + 1-Deoxy-D-xylulose 5-phosphate <=> Pyridoxine phosphate + Orthophosphate + 2 H2O (R05838, EC 2.6.99.2). Catalysed by pyridoxine 5-phosphate synthase: K0B96_11800.
(7) Pyridoxine phosphate => Pyridoxal phosphate. Pyridoxine phosphate + Oxygen <=> Hydrogen peroxide + Pyridoxal phosphate (R00278, EC 1.4.3.5). Catalysed by pyridoxamine 5'-phosphate oxidase: pdxH (K0B96_16665).

Reaction sequence 16 (genes listed for only part of it)
(1) Tetrahydrofolate => 5,10-Methylenetetrahydrofolate. 5,10-Methylenetetrahydrofolate + Glycine + H2O <=> Tetrahydrofolate + L-Serine (R00945, EC 2.1.2.1). Catalysed by glycine hydroxymethyltransferase: K0B96_04755.
(2) 5,10-Methylenetetrahydrofolate <=> 5,10-Methenyltetrahydrofolate. 5,10-Methylenetetrahydrofolate + NADP+ <=> 5,10-Methenyltetrahydrofolate + NADPH (R01220, EC 1.5.1.5). Catalysed by methylenetetrahydrofolate dehydrogenase (NADP+) / methenyltetrahydrofolate cyclohydrolase: folD (K0B96_04095).
(3) 5,10-Methenyltetrahydrofolate <=> 10-Formyltetrahydrofolate. 5,10-Methenyltetrahydrofolate + H2O <=> 10-Formyltetrahydrofolate + H+ (R01655, EC 3.5.4.9). Catalysed by methylenetetrahydrofolate dehydrogenase (NADP+) / methenyltetrahydrofolate cyclohydrolase: folD.
(4) 10-Formyltetrahydrofolate => Tetrahydrofolate. Reaction R00943. No gene is listed for this step.

Further reactions
Uroporphyrinogen III => Precorrin 2. 2 S-Adenosyl-L-methionine + Uroporphyrinogen III <=> 2 S-Adenosyl-L-homocysteine + Precorrin 2 (R03194, EC 2.1.1.107). Catalysed by uroporphyrin-III C-methyltransferase: cobA (K0B96_12020); uroporphyrinogen III methyltransferase / synthase: K0B96_09890.
Thiamin monophosphate => Thiamin diphosphate. ATP + Thiamin monophosphate <=> ADP + Thiamin diphosphate (R00617, EC 2.7.4.16). Catalysed by thiamine-monophosphate kinase: thiL (K0B96_11520).
Chorismate <=> 4-Hydroxybenzoate. 4-Hydroxybenzoate + Pyruvate <=> Chorismate (R01302, EC 4.1.3.40). Catalysed by chorismate lyase / 3-hydroxybenzoate synthase: K0B96_03010.
2-Methoxy-6-all-trans-polyprenyl-1,4-benzoquinol => 5-Methoxy-2-methyl-3-(all-trans-polyprenyl)benzene-1,4-diol. S-Adenosyl-L-methionine + 2-Methoxy-6-all-trans-polyprenyl-1,4-benzoquinol <=> S-Adenosyl-L-homocysteine + 5-Methoxy-2-methyl-3-(all-trans-polyprenyl)benzene-1,4-diol (R09737, EC 2.1.1.201). Catalysed by demethylmenaquinone methyltransferase / 2-methoxy-6-polyprenyl-1,4-benzoquinol methylase: ubiE.
D-Fructose 6-phosphate => D-Mannose 6-phosphate. D-Mannose 6-phosphate <=> D-Fructose 6-phosphate (R00772, EC 5.3.1.8). Catalysed by mannose-6-phosphate isomerase: K0B96_02095, K0B96_16990.
UDP-glucose => UDP-glucuronate. UDP-glucose + H2O + 2 NAD+ <=> UDP-glucuronate + 2 NADH + 2 H+ (R00286, EC 1.1.1.22). Catalysed by UDPglucose 6-dehydrogenase: K0B96_07295.
3-Aminopropanal => beta-Alanine. 3-Aminopropanal + NAD+ + H2O <=> beta-Alanine + NADH + H+ (R00904, EC 1.2.1.3). Catalysed by aldehyde dehydrogenase (NAD+): K0B96_02660.
4-Amino-4-deoxychorismate => 4-Aminobenzoate. 4-Amino-4-deoxychorismate <=> 4-Aminobenzoate + Pyruvate (R05553, EC 4.1.3.38). Catalysed by 4-amino-4-deoxychorismate lyase: K0B96_14565.
Heme => Heme O. Heme + H2O + trans,trans-Farnesyl diphosphate <=> Heme O + Diphosphate (R07411, EC 2.5.1.141). Catalysed by heme o synthase: cyoE (K0B96_05045).
Heme O => Heme A. Heme O + H2O + 2 Acceptor <=> Heme A + 2 Reduced acceptor (R07412, EC 1.17.99.9). Catalysed by heme a synthase: K0B96_05050.
GTP => 7,8-Dihydroneopterin 3'-triphosphate. GTP + H2O <=> 7,8-Dihydroneopterin 3'-triphosphate + Formate (R00424, EC 3.5.4.16). Catalysed by GTP cyclohydrolase IB: folE2.
7,8-Dihydroneopterin 3'-triphosphate => 6-Pyruvoyltetrahydropterin. 7,8-Dihydroneopterin 3'-triphosphate <=> 6-Pyruvoyltetrahydropterin + Triphosphate (R04286, EC 4.2.3.12). Catalysed by 6-pyruvoyltetrahydropterin/6-carboxytetrahydropterin synthase: K0B96_13070.
NAD+ => NADP+. ATP + NAD+ <=> ADP + NADP+ (R00104, EC 2.7.1.23). Catalysed by NAD+ kinase: K0B96_14030.
Dihydrofolate <=> Folate. Dihydrofolate + NAD+ <=> Folate + NADH + H+ (R02235, EC 1.5.1.3). Catalysed by dihydrofolate reductase: K0B96_03125.
Folate => Tetrahydrofolate. Tetrahydrofolate + 2 NAD+ <=> Folate + 2 NADH + 2 H+ (R00937, EC 1.5.1.3). Catalysed by dihydrofolate reductase: K0B96_03125.
Tetrahydrofolate <=> THF-L-glutamate. ATP + Tetrahydrofolate + L-Glutamate <=> ADP + Orthophosphate + THF-L-glutamate (R00942, EC 6.3.2.17). Catalysed by dihydrofolate synthase / folylpolyglutamate synthase: K0B96_05930.
Folate => Tetrahydrofolate. Tetrahydrofolate + 2 NADP+ <=> Folate + 2 NADPH + 2 H+ (R00940, EC 1.5.1.3). Catalysed by dihydrofolate reductase: K0B96_03125.
Dihydrofolate <=> Folate. Dihydrofolate + NADP+ <=> Folate + NADPH + H+ (R02236, EC 1.5.1.3). Catalysed by dihydrofolate reductase: K0B96_03125.
UDP-glucuronate <=> UDP-D-galacturonate (R01385, EC 5.1.3.6). Catalysed by UDP-glucuronate 4-epimerase: K0B96_16935.
Enzyme N6-(dihydrolipoyl)lysine <=> Enzyme N6-(lipoyl)lysine. Enzyme N6-(dihydrolipoyl)lysine + NAD+ <=> Enzyme N6-(lipoyl)lysine + NADH + H+ (R07618, EC 1.8.1.4). Catalysed by dihydrolipoyl dehydrogenase: lpdA (K0B96_04430), lpdA (K0B96_06020).
L-Methionine => S-Adenosyl-L-methionine. Orthophosphate + Diphosphate + S-Adenosyl-L-methionine <=> ATP + L-Methionine + H2O (R00177, EC 2.5.1.6). Catalysed by S-adenosylmethionine synthetase: metK (K0B96_10030).
3-(4-Hydroxyphenyl)pyruvate => Homogentisate. 3-(4-Hydroxyphenyl)pyruvate + Oxygen <=> Homogentisate + CO2 (R02521, EC 1.13.11.27). Catalysed by 4-hydroxyphenylpyruvate dioxygenase: hppD (K0B96_15940).
7,8-Dihydrobiopterin => Tetrahydrobiopterin. Tetrahydrobiopterin + NADP+ <=> 7,8-Dihydrobiopterin + NADPH + H+ (R11765, EC 1.5.1.3). Catalysed by dihydrofolate reductase: K0B96_03125.
THF-polyglutamate <=> THF-polyglutamate. ATP + THF-polyglutamate(n) + L-Glutamate <=> ADP + Orthophosphate + THF-polyglutamate(n+1) (R04241, EC 6.3.2.17). Catalysed by dihydrofolate synthase / folylpolyglutamate synthase: K0B96_05930.

This pathway is Biosynthesis of cofactors - Horticoccus luteus.
KEGG pathway ole01240
Class: Pathway map

Modules complete in this genome
Tetrahydrofolate biosynthesis, GTP => THF (M00126)
Adenine ribonucleotide biosynthesis, IMP => ADP,ATP (M00049)
Pyrimidine ribonucleotide biosynthesis, UMP => UDP/UTP,CDP/CTP (M00052)
NAD biosynthesis, aspartate => quinolinate => NAD (M00115)
Coenzyme A biosynthesis, pantothenate => CoA (M00120)
Heme biosynthesis, plants and bacteria, glutamate => heme (M00121)
Lipoic acid biosynthesis, plants and bacteria, octanoyl-ACP => dihydrolipoyl-E2/H (M00881)
Molybdenum cofactor biosynthesis, GTP => molybdenum cofactor (M00880)
